Staphylococcus aureus subsp. aureus N315 (4less/SysBioProject): Fructose and Mannose Metabolism
Organism: Staphylococcus aureus subsp. aureus N315
7 reactions and 10 genes.

1. D-fructose transport via PEP:Pyr PTS
   D-Fructose [extracellular space] + Phosphoenolpyruvate [cytosol] -> D-Fructose 1-phosphate [cytosol] + Pyruvate [cytosol]
   Genes: SA_RS03735

2. Fructose-1-phosphate kinase, EC 2.7.1.56
   ATP + D-Fructose 1-phosphate -> ADP + D-Fructose 1,6-bisphosphate + H+  (cytosol)
   Genes: SA_RS03730

3. D-mannose transport via PEP:Pyr PTS
   D-Mannose [extracellular space] + Phosphoenolpyruvate [cytosol] -> D-Mannose 6-phosphate [cytosol] + Pyruvate [cytosol]
   Genes: SA_RS13955

4. Mannose-6-phosphate isomerase, EC 5.3.1.8
   D-Mannose 6-phosphate <-> D-Fructose 6-phosphate  (cytosol)
   Genes: SA_RS11170 or SA_RS13960

5. Phosphomannomutase, EC 5.4.2.8
   D-Mannose 1-phosphate <-> D-Mannose 6-phosphate  (cytosol)
   Genes: SA_RS13075

6. Mannitol transport via PEP:Pyr PTS
   D-Mannitol [extracellular space] + Phosphoenolpyruvate [cytosol] -> D-Mannitol 1-phosphate [cytosol] + Pyruvate [cytosol]
   Genes: SA_RS11250 and SA_RS11260

7. D sorbitol dehydrogenase  D fructose producing, EC 1.1.1.14, 1.1.1.15
   NAD+ + D-Sorbitol <-> D-Fructose + H+ + NADH  (cytosol)
   Genes: SA_RS01410 or SA_RS01420